A KEGG organism pathway
Organism: Helicobacter pylori Gambia94/24 (Prokaryotes > Bacteria > Campylobacterota > Helicobacter)
Derived from the reference map by orthology, which does not show that the pathway is active here.

Reactions
- di-trans,poly-cis-Undecaprenyl diphosphate => di-trans,poly-cis-Undecaprenyl phosphate. di-trans,poly-cis-Undecaprenyl diphosphate + H2O <=> di-trans,poly-cis-Undecaprenyl phosphate + Orthophosphate (R05627, EC 3.6.1.27). Catalysed by undecaprenyl-diphosphatase: HPGAM_04390.

Name of this pathway: Teichoic acid biosynthesis - Helicobacter pylori Gambia94/24
KEGG pathway heg00552
Class: Metabolism > Glycan biosynthesis and metabolism
